lane122s000601_bin.6.o (franciscozorrilla/soil_auxo): Amino Acid Metabolism
Organism: an organism or community that the file does not name
8 reactions and 2 genes.
The model file names no subsystems; reactions are grouped by the subsystem or pathway that their identifiers have in BiGG, VMH, KEGG or MetaCyc, so a group may be only a fragment of its pathway.

reaction | equation | compartment | EC | gene rule | PMID
2-Acetolactate methylmutase | (S)-2-Acetolactate => 2-Oxo-3-hydroxyisovalerate | cytosol | - | - | -
(R)-2,3-Dihydroxy-3-methylbutanoate:NADP+ oxidoreductase | (R)-2,3-Dihydroxy-3-methylbutanoate + NADP+ <=> 2-Oxo-3-hydroxyisovalerate + H+ + NADPH | cytosol | - | - | -
Acetolactate synthase | (S)-2-Acetolactate + Thiamine diphosphate <=> Hydroxy ethyl Thiamin diphosphate + Pyruvate | cytosol | 2.2.1.6 | - | -
L-alanine dehydrogenase | L-Alanine + H2O + NAD+ => H+ + NADH + Ammonium + Pyruvate | cytosol | 1.4.1.1 | k141_660088_flag_1_multi_4_0000_len_1678_3 | -
Ornithine transacetylase | N2-Acetyl-L-ornithine + L-Glutamate <=> N-Acetyl-L-glutamate + Ornithine | cytosol | 2.3.1.35 | k141_44111_flag_1_multi_3_0000_len_4386_4 | -
Phosphoribosyl-ATP pyrophosphatase | H2O + 1-(5-Phosphoribosyl)-ATP => Diphosphate + 1-(5-Phosphoribosyl)-AMP + H+ | cytosol | - | - | -
3-phosphoshikimate 1-carboxyvinyltransferase | Phosphoenolpyruvate + Shikimate 5-phosphate <=> 5-O-(1-Carboxyvinyl)-3-phosphoshikimate + Phosphate | cytosol | - | - | -
Phosphoserine:homoserine phosphotransferase | L-Homoserine + O-Phospho-L-serine => O-Phospho-L-homoserine + L-Serine | cytosol | - | - | -

Genes: k141_660088_flag_1_multi_4_0000_len_1678_3, k141_44111_flag_1_multi_3_0000_len_4386_4